# Histidine metabolism - Candidatus Nitrosopumilus sp. SW
KEGG pathway niw00340
Organism: Candidatus Nitrosopumilus sp. SW (Prokaryotes > Archaea > Nitrososphaerota > Nitrosopumilus)
Genes are placed on KEGG's reference pathway by orthology. The organism may not use every step.
Class: Metabolism > Amino acid metabolism

Histidine biosynthesis, PRPP => histidine (module M00026, partly present):
(1) 5-Phospho-alpha-D-ribose 1-diphosphate <=> 1-(5-Phospho-D-ribosyl)-ATP. 1-(5-Phospho-D-ribosyl)-ATP + Diphosphate <=> ATP + 5-Phospho-alpha-D-ribose 1-diphosphate (R01071, EC 2.4.2.17). Catalysed by ATP phosphoribosyltransferase: hisG (Nisw_06115).
(2) 1-(5-Phospho-D-ribosyl)-ATP => Phosphoribosyl-AMP. Reaction R04035. No gene is listed for this step.
(3) Phosphoribosyl-AMP => 5-(5-Phospho-D-ribosylaminoformimino)-1-(5-phosphoribosyl)-imidazole-4-carboxamide. Phosphoribosyl-AMP + H2O <=> 5-(5-Phospho-D-ribosylaminoformimino)-1-(5-phosphoribosyl)-imidazole-4-carboxamide (R04037, EC 3.5.4.19). Catalysed by phosphoribosyl-AMP cyclohydrolase: hisI (Nisw_06155).
(4) 5-(5-Phospho-D-ribosylaminoformimino)-1-(5-phosphoribosyl)-imidazole-4-carboxamide <=> N-(5'-Phospho-D-1'-ribulosylformimino)-5-amino-1-(5''-phospho-D-ribosyl)-4-imidazolecarboxamide (R04640, EC 5.3.1.16). Catalysed by phosphoribosylformimino-5-aminoimidazole carboxamide ribotide isomerase: hisA (Nisw_06145).
(5) N-(5'-Phospho-D-1'-ribulosylformimino)-5-amino-1-(5''-phospho-D-ribosyl)-4-imidazolecarboxamide => D-erythro-1-(Imidazol-4-yl)glycerol 3-phosphate. N-(5'-Phospho-D-1'-ribulosylformimino)-5-amino-1-(5''-phospho-D-ribosyl)-4-imidazolecarboxamide + L-Glutamine <=> D-erythro-1-(Imidazol-4-yl)glycerol 3-phosphate + 1-(5'-Phosphoribosyl)-5-amino-4-imidazolecarboxamide + L-Glutamate (R04558, EC 4.3.2.10). Catalysed by imidazole glycerol-phosphate synthase subunit HisF: hisF (Nisw_06150); imidazole glycerol-phosphate synthase subunit HisH: hisH (Nisw_06140).
(6) D-erythro-1-(Imidazol-4-yl)glycerol 3-phosphate => 3-(Imidazol-4-yl)-2-oxopropyl phosphate. D-erythro-1-(Imidazol-4-yl)glycerol 3-phosphate <=> 3-(Imidazol-4-yl)-2-oxopropyl phosphate + H2O (R03457, EC 4.2.1.19). Catalysed by imidazoleglycerol-phosphate dehydratase: Nisw_06135.
(7) 3-(Imidazol-4-yl)-2-oxopropyl phosphate <=> L-Histidinol phosphate. L-Histidinol phosphate + 2-Oxoglutarate <=> 3-(Imidazol-4-yl)-2-oxopropyl phosphate + L-Glutamate (R03243, EC 2.6.1.9). Catalysed by histidinol-phosphate aminotransferase: hisC (Nisw_06125).
(8) L-Histidinol phosphate => L-Histidinol. Reaction R03013. No gene is listed for this step.
(9) L-Histidinol => L-Histidinal. L-Histidinol + NAD+ <=> L-Histidinal + NADH + H+ (R03012, EC 1.1.1.23). Catalysed by histidinol dehydrogenase: hisD (Nisw_06120).
(10) L-Histidinal => L-Histidine. L-Histidinal + H2O + NAD+ <=> L-Histidine + NADH + H+ (R01163, EC 1.1.1.23). Catalysed by histidinol dehydrogenase: hisD.

Further reactions:
L-Histidine => Hercynine. L-Histidine + 3 S-Adenosyl-L-methionine + H+ <=> Hercynine + 3 S-Adenosyl-L-homocysteine (R01169, EC 2.1.1.44). Catalysed by L-histidine Nalpha-methyltransferase: egtD (Nisw_01635).
